beta-Alanine metabolism in an organism or community that the file does not name
Subsystem of gapfilled_cpd00002_c0 (C-CoMP-STC/GEM-mit1002), a genome-scale metabolic model of an organism or community that the file does not name. It holds 5 reactions and 4 genes.
The model file names no subsystems; reactions are grouped by the subsystem or pathway that their identifiers have in BiGG, VMH, KEGG or MetaCyc, so a group may be only a fragment of its pathway.

- NAD + CoA + 3-Oxopropanoate <=> NADH + CO2 + Acetyl-CoA in the cytosol. 3-Oxopropanoate:NAD+ oxidoreductase (decarboxylating, CoA-acetylating) (EC 1.2.1.18, 1.2.1.27), encoded by 3217.
- NADH + 2 H+ + beta-Alanine <=> H2O + NAD + 3-Aminopropanal in the cytosol. 3-aminopropanal:NAD+ oxidoreductase (EC 1.2.1.-, 1.2.1.19, 1.2.1.3), encoded by 517 or 3212.
- ATP + beta-Alanine + Pantoate => PPi + AMP + 2 H+ + PAN in the cytosol. (R)-Pantoate:beta-alanine ligase (AMP-forming) (EC 6.3.2.1), encoded by 3574.
- 2-Oxoglutarate + beta-Alanine <=> L-Glutamate + 3-Oxopropanoate in the cytosol. beta-alanine:2-oxoglutarate aminotransferase (EC 2.6.1.19, 2.6.1.55), no gene assigned.
- L-Alanine + 3-Oxopropanoate <=> Pyruvate + beta-Alanine in the cytosol. L-Alanine:3-oxopropanoate aminotransferase (EC 2.6.1.18), no gene assigned.